A KEGG organism pathway
Organism: Exiguobacterium sp. MH3 (Prokaryotes > Bacteria > Bacilli > Exiguobacterium)
Genes are placed on KEGG's reference pathway by orthology. The organism may not use every step.

[Reactions]
- NADPH + Glutathione disulfide => NADP+ + Glutathione. 2 Glutathione + NADP+ <=> Glutathione disulfide + NADPH + H+ (R00115, EC 1.8.1.7). Catalysed by glutathione reductase (NADPH): U719_12025.
- Glutathione => Glutathione disulfide. Hydrogen peroxide + 2 Glutathione <=> Glutathione disulfide + 2 H2O (R00274, EC 1.11.1.9). Catalysed by glutathione peroxidase: U719_06845, U719_14025.
- Cys-Gly => Glycine + L-Cysteine. Cys-Gly + H2O <=> L-Cysteine + Glycine (R00899, EC 3.4.11.1). Catalysed by leucyl aminopeptidase: U719_12715.
- R-S-Cysteinylglycine => S-Substituted L-cysteine + Glycine. R-S-Cysteinylglycine + H2O <=> S-Substituted L-cysteine + Glycine (R04951, EC 3.4.11.1). Catalysed by leucyl aminopeptidase: U719_12715.
- NADP+ => NADPH. Isocitrate + NADP+ <=> 2-Oxoglutarate + CO2 + NADPH + H+ (R00267, EC 1.1.1.42). Catalysed by isocitrate dehydrogenase: U719_12240.
- NADP+ => NADPH. 6-Phospho-D-gluconate + NADP+ <=> D-Ribulose 5-phosphate + CO2 + NADPH + H+ (R01528, EC 1.1.1.44). Catalysed by 6-phosphogluconate dehydrogenase: U719_16295.
- Putrescine => Spermidine. S-Adenosylmethioninamine + Putrescine <=> 5'-Methylthioadenosine + Spermidine (R01920, EC 2.5.1.16). Catalysed by spermidine synthase: U719_01290.
- Cadaverine => Aminopropylcadaverine. S-Adenosylmethioninamine + Cadaverine <=> 5'-Methylthioadenosine + Aminopropylcadaverine (R08359, EC 2.5.1.16). Catalysed by spermidine synthase: U719_01290.

Name of this pathway: Glutathione metabolism - Exiguobacterium sp. MH3
KEGG pathway exm00480
Class: Metabolism > Metabolism of other amino acids
